Ligilactobacillus_salivarius_MAG_01__testmultiplegenomes.RAST.fbamodel (TheMEMOLab/SalmonMicrobialGenomeAtlas_SMGA): Folate biosynthesis
Organism: Ligilactobacillus salivarius
4 reactions and 4 genes.
The model file names no subsystems; reactions are grouped by the subsystem or pathway that their identifiers have in BiGG, VMH, KEGG or MetaCyc, so a group may be only a fragment of its pathway.

- 2,5-Diaminopyrimidine nucleoside triphosphate <=> 2,5-Diamino-6-(5'-triphosphoryl-3',4'-trihydroxy-2'-oxopentyl)- amino-4-oxopyrimidine in the cytosol_0. 2 5 Diaminopyrimidine nucleoside triphosphate mutase (EC 3.5.4.16), encoded by Ligilactobacillus_salivarius_MAG_01__testmultiplegenomes.RAST.CDS.239.
- 2,5-Diamino-6-(5'-triphosphoryl-3',4'-trihydroxy-2'-oxopentyl)- amino-4-oxopyrimidine => H2O + 7,8-Dihydroneopterin 3'-triphosphate in the cytosol_0. 2 Amino 4 hydroxy 6 erythro 1 2 3 trihydroxypropyl dihydropteridine triphosphate hydrolase (EC 3.5.4.16), encoded by Ligilactobacillus_salivarius_MAG_01__testmultiplegenomes.RAST.CDS.531.
- 3 H2O + 7,8-Dihydroneopterin 3'-triphosphate => 3 Phosphate + 3 H+ + Dihydroneopterin in the cytosol_0. 2 Amino 4 hydroxy 6 erythro 1 2 3 trihydroxypropyl dihydropteridine triphosphate phosphohydrolase alkaline optimum (EC 3.1.3.1), encoded by Ligilactobacillus_salivarius_MAG_01__testmultiplegenomes.RAST.CDS.154.
- ATP + L-Glutamate + Dihydropteroate => ADP + Phosphate + H+ + Dihydrofolate in the cytosol_0. 7,8-dihydropteroate:L-glutamate ligase (ADP-forming) (EC 6.3.2.12, 6.3.2.17), encoded by Ligilactobacillus_salivarius_MAG_01__testmultiplegenomes.RAST.CDS.606 and Ligilactobacillus_salivarius_MAG_01__testmultiplegenomes.RAST.CDS.606.

Genes: Ligilactobacillus_salivarius_MAG_01__testmultiplegenomes.RAST.CDS.531, Ligilactobacillus_salivarius_MAG_01__testmultiplegenomes.RAST.CDS.239, Ligilactobacillus_salivarius_MAG_01__testmultiplegenomes.RAST.CDS.154, Ligilactobacillus_salivarius_MAG_01__testmultiplegenomes.RAST.CDS.606